100886.328 (emmamglass/ProbioticsAndWomensHealth): Methane metabolism
Organism: Catenibacterium mitsuokai
7 reactions and 11 genes.
The model file names no subsystems; reactions are grouped by the subsystem or pathway that their identifiers have in BiGG, VMH, KEGG or MetaCyc, so a group may be only a fragment of its pathway.
The model names genes by KEGG entries, such as mcub:MCBB_0119. These are probably homologs, not this organism's own genes.

1. D-Arabino-Hex-3-Ulose-6-Phosphate Isomerase, EC 5.3.1.27
   D-arabino-6-Phospho-hex-3-ulose <-> D-fructose-6-phosphate  (cytosol)
   Genes: mcub:MCBB_0119

2. Phosphofructokinase, EC 2.7.1.11
   ATP + D-fructose-6-phosphate <-> D-fructose-1,6-bisphosphate + ADP + H+  (cytosol)
   Genes: erm:EYR00_14825 or erm:EYR00_06900 or erm:EYR00_04940 or ebm:SG0102_20850

3. Fructose-Bisphosphate Aldolase, Putative, EC 4.1.2.13
   Glycerone-phosphate + Glyceraldehyde3-phosphate <-> D-fructose-1,6-bisphosphate  (cytosol)
   Genes: erm:EYR00_01705

4. rxn07849, EC 1.2.99.5
   Formylmethanofuran + H2O <-> Formate + Methanofuran  (cytosol)
   Genes: dsa:Desal_0380

5. Formate dehydrogenase (NADP+), EC 1.17.1.10, 1.2.1.43
   NADP + Formate -> NADPH + CO2  (cytosol)
   Genes: sus:Acid_3510 or psel:GM415_12865

6. S-FORMYLGLUTATHIONE-HYDROLASE-RXN, EC 3.1.2.12
   S-Formylglutathione + H2O <-> GSH + Formate + H+  (cytosol)
   Genes: atn:FM020_06245

7. 5,10-methylenetetrahydromethanopterin:glycine hydroxymethyltransferase, EC 2.1.2.-, 2.1.2.1
   H4MPT + L-Serine <-> 5,10-Methylenetetrahydromethanopterin + H2O + Glycine  (cytosol)
   Genes: erm:EYR00_00575

Genes: mcub:MCBB_0119, dsa:Desal_0380, sus:Acid_3510, psel:GM415_12865, atn:FM020_06245, erm:EYR00_14825, erm:EYR00_06900, erm:EYR00_04940, ebm:SG0102_20850, erm:EYR00_01705, erm:EYR00_00575